One subsystem of blankName (saracardoso/Metabolic_Models), a genome-scale metabolic model of Homo sapiens: 230 reactions and 97 genes (part 1 of 2).

reaction | equation | compartment | EC | gene rule | PMID
MAR01581 | cholesterol + H+ + NADPH + O2 -> 7alpha-hydroxycholesterol + H2O + NADP+ | endoplasmic reticulum | 1.14.13.17 | CYP7A1 | 1591235, 2106520, 7288293 Closed in the default model.
MAR01584 | 7alpha-hydroxycholesterol + NAD+ -> 7alpha-hydroxycholest-4-en-3-one + H+ + NADH | endoplasmic reticulum | 1.1.1.181 | HSD3B7 | - Closed in the default model.
MAR01589 | 7alpha-hydroxycholest-4-en-3-one + H+ + NADPH + O2 -> 7alpha,12alpha-dihydroxycholest-4-en-3-one + H2O + NADP+ | endoplasmic reticulum | 1.14.13.95 | CYP8B1 | 1591235, 6806291 Closed in the default model.
MAR01590 | 7alpha-hydroxycholest-4-en-3-one + H+ + NADH + O2 -> 7alpha,12alpha-dihydroxycholest-4-en-3-one + H2O + NAD+ | endoplasmic reticulum | 1.14.13.95 | CYP8B1 | - Closed in the default model.
MAR01585 | 7alpha-hydroxycholesterol + NADP+ -> 7alpha-hydroxycholest-4-en-3-one + H+ + NADPH | endoplasmic reticulum | 1.1.1.181 | HSD3B7 | 12679481 Closed in the default model.
MAR01595 | 7alpha,12alpha-dihydroxycholest-4-en-3-one + H+ + NADPH -> 7alpha,12alpha-dihydroxy-5beta-cholestan-3-one + NADP+ | cytosol | 1.3.1.3, 1.3.99.6 | AKR1D1 | 7508385 Closed in the default model.
MAR01598 | 7alpha,12alpha-dihydroxy-5beta-cholestan-3-one + H+ + NADH -> 5beta-cholestan-3alpha,7alpha,12alpha-triol + NAD+ | cytosol | 1.1.1.50 | AKR1C4 | 1591235, 3459552 Closed in the default model.
MAR01604 | 5beta-cholestan-3alpha,7alpha,12alpha-triol + H+ + NADPH + O2 -> 5beta-cholestane-3alpha,7alpha,12alpha,26-tetrol + H2O + NADP+ | cytosol | 1.14.13.15 | CYP27A1 | 1591235, 271969, 4026854, 7077149 Closed in the default model.
MAR01608 | 5beta-cholestane-3alpha,7alpha,12alpha,26-tetrol + NAD+ -> 3alpha,7alpha,12alpha-trihydroxy-5beta-cholestan-26-al + H+ + NADH | cytosol | 1.14.13.15 | CYP27A1 | 1591235, 6338006 Closed in the default model.
MAR01611 | 3alpha,7alpha,12alpha-trihydroxy-5beta-cholestan-26-al + H2O + NAD+ -> 3alpha,7alpha,12alpha-trihydroxy-5beta-cholestanate + 2 H+ + NADH | cytosol | 1.14.13.15 | CYP27A1 | 1591235, 5723340, 5914340 Closed in the default model.
MAR01627 | 3alpha,7alpha,12alpha-trihydroxy-5beta-cholestanate + ATP + CoA -> 25(R)THCA-CoA + AMP + PPi | cytosol | 6.2.1.7 | SLC27A5 or SLC27A2 | 10479480, 10749848, 11980911
Aldehyde Dehydrogenase (NAD+) | 3alpha,7alpha,12alpha-trihydroxy-5beta-cholestanate + 2 H+ + NADH -> H2O + NAD+ + 3alpha,7alpha,12alpha-trihydroxy-5beta-cholestan-27-al | cytosol | 1.2.1.3 | ALDH3A1 or ALDH9A1 | 1591235 Closed in the default model.
RE2626C | H2O + NADP+ + 3alpha,7alpha,12alpha-trihydroxy-5beta-cholestan-27-al -> 3alpha,7alpha,12alpha-trihydroxy-5beta-cholestanate + 2 H+ + NADPH | cytosol | - | - | 9210654, 9660774 Closed in the default model.
MAR01803 | 3alpha,7alpha,12alpha-trihydroxy-5beta-cholestan-26-al + H+ + NADH -> 5beta-cholestane-3alpha,7alpha,12alpha,27-tetraol + NAD+ | cytosol | 1.14.13.15 | CYP27A1 | 9660774 Closed in the default model.
MAR01804 | 5beta-cholestane-3alpha,7alpha,12alpha,27-tetraol + H+ + NADPH + O2 -> 5beta-cholestane-3alpha,7alpha,12alpha,27,27-pentaol + H2O + NADP+ | cytosol | 1.14.13.- | CYP2E1 or CYP27A1 | 9210654, 9660774 Closed in the default model.
RE3252C | 5beta-cholestane-3alpha,7alpha,12alpha,27,27-pentaol -> H2O + 3alpha,7alpha,12alpha-trihydroxy-5beta-cholestan-27-al | cytosol | - | - | 9210654, 9660774 Closed in the default model.
RE3251C | 5beta-cholestane-3alpha,7alpha,12alpha,26-tetrol + H+ + NADPH + O2 -> 5beta-cholestane-3alpha,7alpha,12alpha,27,27-pentaol + H2O + NADP+ | cytosol | - | - | 9210654, 9660774 Closed in the default model.
MAR01599 | 7alpha,12alpha-dihydroxy-5beta-cholestan-3-one + H+ + NADPH -> 5beta-cholestan-3alpha,7alpha,12alpha-triol + NADP+ | cytosol | 1.1.1.50, 1.1.1.213 | AKR1C2 or AKR1C1 or AKR1C3 or AKR1C4 | 1591235, 3459552 Closed in the default model.
MAR01605 | 5beta-cholestan-3alpha,7alpha,12alpha-triol + H+ + NADPH + O2 -> 5beta-cholestane-3alpha,7alpha,12alpha,26-tetrol + H2O + NADP+ | mitochondria | 1.14.13.15 | CYP27A1 | 1708392, 2019602, 9660774 Closed in the default model.
MAR01609 | 5beta-cholestane-3alpha,7alpha,12alpha,26-tetrol + NAD+ -> 3alpha,7alpha,12alpha-trihydroxy-5beta-cholestan-26-al + H+ + NADH | mitochondria | 1.14.13.15 | CYP27A1 | - Closed in the default model.
MAR01613 | 3alpha,7alpha,12alpha-trihydroxy-5beta-cholestan-26-al + NADH + O2 -> 3alpha,7alpha,12alpha-trihydroxy-5beta-cholestanate + H2O + NAD+ | mitochondria | 1.14.13.15 | CYP27A1 | - Closed in the default model.
RE2626M | 3alpha,7alpha,12alpha-trihydroxy-5beta-cholestan-27-al + H2O + NADP+ <-> 3alpha,7alpha,12alpha-trihydroxy-5beta-cholestanate + 2 H+ + NADPH | mitochondria | - | CYP27A1 | 9210654, 9660774
Aldehyde Dehydrogenase (NAD+) | 3alpha,7alpha,12alpha-trihydroxy-5beta-cholestanate + 2 H+ + NADH -> 3alpha,7alpha,12alpha-trihydroxy-5beta-cholestan-27-al + H2O + NAD+ | mitochondria | 1.2.1.3 | ALDH2 or ALDH1B1 or ALDH7A1 | 1591235 Closed in the default model.
MAR01806 | 3alpha,7alpha,12alpha-trihydroxy-5beta-cholestan-27-al + H+ + NADH <-> 5beta-cholestane-3alpha,7alpha,12alpha,27-tetraol + NAD+ | mitochondria | 1.14.13.15 | CYP27A1 | 9660774
MAR01802 | 5beta-cholestan-3alpha,7alpha,12alpha-triol + H+ + NADPH + O2 <-> 5beta-cholestane-3alpha,7alpha,12alpha,27-tetraol + H2O + NADP+ | mitochondria | 1.14.13.- | CYP2E1 or CYP27A1 | 9660774, 9660774, 9210654
MAR01805 | 5beta-cholestane-3alpha,7alpha,12alpha,27-tetraol + H+ + NADPH + O2 -> 5beta-cholestane-3alpha,7alpha,12alpha,27,27-pentaol + H2O + NADP+ | mitochondria | 1.14.13.- | CYP2E1 or CYP27A1 | 9210654, 9660774 Closed in the default model.
MAR01807 | 3alpha,7alpha,12alpha-trihydroxy-5beta-cholestan-27-al + H2O -> 5beta-cholestane-3alpha,7alpha,12alpha,27,27-pentaol | mitochondria | 1.14.13.15 | CYP27A1 | 9210654, 9660774 Closed in the default model.
MAR01614 | 3alpha,7alpha,12alpha-trihydroxy-5beta-cholestan-26-al + NADPH + O2 -> 3alpha,7alpha,12alpha-trihydroxy-5beta-cholestanate + H2O + NADP+ | mitochondria | 1.14.13.15 | CYP27A1 | 1708392, 9660774 Closed in the default model.
MAR01610 | 5beta-cholestane-3alpha,7alpha,12alpha,26-tetrol + NADP+ -> 3alpha,7alpha,12alpha-trihydroxy-5beta-cholestan-26-al + H+ + NADPH | mitochondria | 1.14.13.15 | CYP27A1 | 1708392, 9660774 Closed in the default model.
RE2625M | 5beta-cholestane-3alpha,7alpha,12alpha,26-tetrol + NAD+ -> 3alpha,7alpha,12alpha-trihydroxy-5beta-cholestan-27-al + H+ + NADH | mitochondria | 1.14.13.67 | CYP27A1 | 9660774 Closed in the default model.
RE3251M | 5beta-cholestane-3alpha,7alpha,12alpha,26-tetrol + H+ + NADPH + O2 -> 5beta-cholestane-3alpha,7alpha,12alpha,27,27-pentaol + H2O + NADP+ | mitochondria | - | CYP27A1 | 9210654, 9660774 Closed in the default model.
MAR01624 | 3alpha,7alpha,12alpha-trihydroxy-5beta-cholestanate + ATP + CoA -> 25(R)THCA-CoA + AMP + PPi | endoplasmic reticulum | 6.2.1.7 | SLC27A5 or SLC27A2 | 10198260, 3183523, 8301225 Closed in the default model.
MAR01625 | 3alpha,7alpha,12alpha-trihydroxy-5beta-cholestanate + ATP + CoA -> 25(R)THCA-CoA + AMP + PPi | peroxisome | 6.2.1.7 | SLC27A5 or SLC27A2 | - Closed in the default model.
MAR01632 | 25(R)THCA-CoA -> 25(S)THCA-CoA | peroxisome | 5.1.99.4 | AMACR | 11864182, 11060344, 10709654, 11060344, 11060344
MAR01638 | 25(S)THCA-CoA + FADH2 + O2 -> 3alpha,7alpha,12alpha-trihydroxy-5beta-cholest-24-enoyl-CoA + FAD + 2 H2O | peroxisome | 1.3.3.6, 1.17.99.- | ACOX3 or ACOX1 | -
MAR01642 | 3alpha,7alpha,12alpha-trihydroxy-5beta-cholest-24-enoyl-CoA + H2O -> (24R,25R)3alpha,7alpha,12alpha,24-tetrahydroxy-5beta-cholestanoyl-CoA | peroxisome | 4.2.1.107 | ACAA1 and EHHADH and HSD17B4 | 8902629
MAR01646 | (24R,25R)3alpha,7alpha,12alpha,24-tetrahydroxy-5beta-cholestanoyl-CoA + NAD+ -> 3alpha,7alpha,12alpha-trihydroxy-5beta-24-oxocholestanoyl-CoA + H+ + NADH | peroxisome | 1.1.1.35, 1.1.1.211 | ACAA1 and EHHADH and HSD17B4 | 11330072
MAR01652 | 3alpha,7alpha,12alpha-trihydroxy-5beta-24-oxocholestanoyl-CoA + CoA -> choloyl-CoA + propanoyl-CoA | peroxisome | 2.3.1.176, 2.3.1.16 | ACAA1 or SCP2 or MYO5B | 1121274, 11356164, 6378901
MAR01663 | choloyl-CoA + H2O -> cholate + CoA + H+ | peroxisome | 3.1.2.27 | ACOT8 | 11454857, 10944470, 10817395, 11673457 Closed in the default model.
MAR01667 | choloyl-CoA + taurine -> CoA + taurocholate | peroxisome | 2.3.1.65 | BAAT | 10884298, 12239217, 12543708, 15026425, 3741411, 6884990
Bile Acid Coenzyme A: Amino Acid N-Acyltransferase | choloyl-CoA + glycine -> CoA + glycocholate | peroxisome | 2.3.1.65 | BAAT | - Closed in the default model.
Hydroxysteroid (17-Beta) Dehydrogenase 4 | 3alpha,7alpha,12alpha-trihydroxy-5beta-cholest-24-enoyl-CoA + H+ + NADPH + O2 -> 3alpha,7alpha,12alpha-trihydroxy-5beta-24-oxocholestanoyl-CoA + H2O + NADP+ | peroxisome | 3.10.1.1 | HSD17B4 | -
MAR01639 | 25(S)THCA-CoA + O2 -> 3alpha,7alpha,12alpha-trihydroxy-5beta-cholest-24-enoyl-CoA + H2O2 | peroxisome | 1.3.3.6, 1.17.99.- | ACOX3 or ACOX1 | 11356170, 8943006 Closed in the default model.
MAR01635 | 25(R)THCA-CoA -> 25(S)THCA-CoA | mitochondria | 5.1.99.4 | AMACR | 11864182, 11060344, 10709654, 11060344, 11060344
MAR01637 | 25(S)THCA-CoA + O2 -> 3alpha,7alpha,12alpha-trihydroxy-5beta-cholest-24-enoyl-CoA + H2O2 | mitochondria | 1.3.3.6, 1.17.99.- | ACOX3 or ACOX1 | 10709654
MAR01653 | 3alpha,7alpha,12alpha-trihydroxy-5beta-24-oxocholestanoyl-CoA + CoA -> choloyl-CoA + propanoyl-CoA | mitochondria | 2.3.1.176, 2.3.1.16 | ACAA1 or SCP2 or MYO5B | 1121274, 11356164, 6378901
MAR01662 | choloyl-CoA + H2O -> cholate + CoA + H+ | mitochondria | 3.1.2.27 | ACOT8 | 11454857, 10944470, 10817395, 11673457
MAR03799 | H2O + propanoyl-CoA -> CoA + H+ + propanoate | mitochondria | 3.1.2.2 | ACOT7 or ACOT2 or BAAT or ACOT4 or ACOT1 or ACOT6 | 11013297, 11013297 Closed in the default model.
MAR01659 | ATP [cytosol] + choloyl-CoA [cytosol] + H2O [cytosol] -> ADP [cytosol] + choloyl-CoA [peroxisome] + H+ [cytosol] + Pi [cytosol] | several | - | IDH3G or PDZD4 or ABCD1 or SLC6A8 or PNCK or DUSP9 or SSR4 or SRPK3 or BCAP31 or PLXNB3 or L1CAM | 18619829 Closed in the default model.
MAR01660 | choloyl-CoA + H2O -> cholate + CoA + H+ | cytosol | 3.1.2.27 | ACOT8 | 10884298 Closed in the default model.
MAR01830 | cholate + H2O + NADP+ -> 3alpha,12alpha-dihydroxy-5beta-cholanate + H+ + NADPH + O2 | cytosol | 1.14.13.17 | CYP7A1 | 12393855, 11344576
MAR01832 | 3alpha,12alpha-dihydroxy-5beta-cholanate + ATP + CoA <-> AMP + deoxycholoyl-CoA + PPi | cytosol | 6.2.1.7 | SLC27A5 or SLC27A2 | 6639941
MAR01835 | CoA + H+ + taurodeoxycholate <-> deoxycholoyl-CoA + taurine | cytosol | 2.3.1.65 | BAAT | 11980911, 11980911, 10884298
MAR10069 | deoxycholoyl-CoA + glycine -> CoA + glycodeoxycholate | cytosol | - | - | - Closed in the default model.
Glycodeoxycholic acid sulfotransferase | glycodeoxycholate + PAPS -> H+ + PAP + Glycodeoxycholic acid 3-sulfate | cytosol | 2.8.2.14 | SULT2A1 | 16949895, 19131563, 25210150 Closed in the default model.
MAR01843 | PAPS + taurolithocholate <-> H+ + PAP + sulfotaurolithocholate | cytosol | 2.8.2.14 | SULT2A1 | -
MAR01668 | choloyl-CoA + taurine -> CoA + taurocholate | cytosol | 2.3.1.65 | BAAT | 10884298, 12239217, 12543708, 15026425, 3741411, 6884990 Closed in the default model.
Taurocholic acid sulfotransferase | PAPS + taurocholate -> H+ + PAP + Taurocholic acid 3-sulfate | cytosol | 2.8.2.14 | SULT2A1 | 16949895, 19131563, 25210150 Closed in the default model.
MAR01723 | chenodeoxycholoyl-CoA + taurine -> CoA + taurochenodeoxycholate | cytosol | 2.3.1.65 | BAAT | 12810727, 6884990 Closed in the default model.
Taurochenodeoxycholic acid 6alpha-hydroxylase | NADPH + O2 + taurochenodeoxycholate -> H2O + NADP+ + Taurohyocholic acid; N-(3alpha,6alpha,7alpha-Trihydroxy-5beta-cholan-24-oyl)taurine | cytosol | 1.14.13.97 | CYP3A4 | 10216279, 17263554 Closed in the default model.
Taurochenodeoxycholic acid sulfotransferase | PAPS + taurochenodeoxycholate -> H+ + PAP + Taurochenodeoxycholic acid 3-sulfate | cytosol | 2.8.2.14 | SULT2A1 | 16949895, 19131563, 25210150 Closed in the default model.
MAR01841 | AMP + H+ + PPi + taurolithocholate <-> ATP + lithocholate + taurine | cytosol | 6.2.1.-, 2.3.1.65 | BAAT | 11980911, 11980911
MAR01838 | 2 H+ + lithocholate + NADPH + O2 -> H2O + hyodeoxycholate + NADP+ | cytosol | 1.14.13.97 | CYP3A4 | - Closed in the default model.
UDP-Glucuronosyltransferase (UGT) cytosolic (hyodeoxycholic acid) | hyodeoxycholate + UDP-glucuronate -> H+ + UDP + Hyodeoxycholic acid-24glucuronide, HDCA-24G | cytosol | 2.4.1.17 | UGT2A3 or UGT2A1 or UGT1A3 | 10529008, 8244999, 21995321, 23756265 Closed in the default model.
UDP-Glucuronosyltransferase (UGT) cytosolic (hyodeoxycholic acid) | hyodeoxycholate + UDP-glucuronate -> H+ + UDP + Hyodeoxycholic acid-6glucuronide, HDCA-6G | cytosol | 2.4.1.17 | UGT2A3 or UGT2B4 or UGT2B7 or UGT2A1 | 10529008, 8244999, 23756265 Closed in the default model.
MAR10121 | ATP + CoA + hyodeoxycholate -> AMP + H+ + PPi + hyodeoxycholoyl-CoA | cytosol | 6.2.1.7 | - | - Closed in the default model.
MAR10122 | H2O + hyodeoxycholoyl-CoA -> CoA + hyodeoxycholate | cytosol | - | - | - Closed in the default model.
MAR10123 | taurine + hyodeoxycholoyl-CoA -> CoA + H+ + tauro-hyodeoxycholic acid | cytosol | - | - | - Closed in the default model.
MAR10124 | glycine + hyodeoxycholoyl-CoA -> CoA + H+ + glycohyodeoxycholic acid | cytosol | - | - | - Closed in the default model.
MAR01839 | H+ + lithocholate + NADPH + O2 -> 3alpha,12alpha-dihydroxy-5beta-cholanate + H2O + NADP+ | cytosol | 1.14.13.95 | CYP8B1 | 11980911 Closed in the default model.
MAR01834 | 3alpha,12alpha-dihydroxy-5beta-cholanate + glycine + H+ -> glycodeoxycholate + H2O | cytosol | 3.5.1.24 | - | - Closed in the default model.
3-dehydro-deoxycholic acid formation | 3alpha,12alpha-dihydroxy-5beta-cholanate + H+ + NADPH + O2 -> 2 H2O + NADP+ + 3-dehydro-Deoxycholate | cytosol | 1.14.13.97 | CYP3A4 | 15708356, 17263554 Closed in the default model.
UDP-Glucuronosyltransferase (UGT) cytosolic (deoxycholic acid) | 3alpha,12alpha-dihydroxy-5beta-cholanate + UDP-glucuronate -> UDP + Deoxycholic acid-24glucuronide, CDA-24G | cytosol | 2.4.1.17 | UGT2B7 or UGT2A1 | 23756265, 21995321 Closed in the default model.
UDP-Glucuronosyltransferase (UGT) cytosolic (deoxycholic acid) | 3alpha,12alpha-dihydroxy-5beta-cholanate + UDP-glucuronate -> UDP + Deoxycholic acid-3glucuronide, CDA-3G | cytosol | 2.4.1.17 | UGT2B7 or UGT2A1 | 23756265, 21995321 Closed in the default model.
Deoxycholic acid sulfotransferase | 3alpha,12alpha-dihydroxy-5beta-cholanate + PAPS -> H+ + PAP + Deoxycholic acid 3-sulfate | cytosol | 2.8.2.14 | SULT2A1 | 16949895, 19131563, 25210150 Closed in the default model.
MAR01844 | AMP + glycolithocholate + H+ + PPi <-> ATP + glycine + lithocholate | cytosol | 6.2.1.-, 2.3.1.65 | BAAT | 11980911, 11980911
MAR01670 | choloyl-CoA + glycine -> CoA + glycocholate | cytosol | 2.3.1.65 | BAAT | 10884298, 12239217, 12543708, 15026425, 3741411, 6884990
Glycocholic acid sulfotransferase | glycocholate + PAPS -> H+ + PAP + Glycocholic acid 3-sulfate | cytosol | 2.8.2.14 | SULT2A1 | 16949895, 19131563, 25210150 Closed in the default model.
MAR01722 | chenodeoxycholoyl-CoA + glycine -> CoA + glycochenodeoxycholate | cytosol | 2.3.1.65 | BAAT | 12810727, 6884990 Closed in the default model.
Glycochenodeoxycholic acid sulfotransferase | glycochenodeoxycholate + PAPS -> H+ + PAP + Glycochenodeoxycholic acid 3-sulfate | cytosol | 2.8.2.14 | SULT2A1 | 16949895, 19131563, 25210150 Closed in the default model.
Formation of Glycoursodeoxycholate | glycine + Ursodeoxycholyl Coenzyme A -> CoA + glycoursodeoxycholate | cytosol | - | BAAT | 11344576, 6631218 Closed in the default model.
Transport of Bile Acid, Glycoursodeoxycholate, Active Transport | ATP [cytosol] + glycoursodeoxycholate [cytosol] + H2O [cytosol] -> ADP [cytosol] + glycoursodeoxycholate [extracellular] + H+ [cytosol] + Pi [cytosol] | several | - | ABCB11 or ABCC3 or ABCC11 | 19498215 Closed in the default model.
Glycoursodeoxycholic acid sulfotransferase | glycoursodeoxycholate + PAPS -> H+ + PAP + Glycoursodeoxycholic acid 3-sulfate | cytosol | 2.8.2.14 | SULT2A1 | 16949895, 19131563, 25210150 Closed in the default model.
MAR10108 | glycine + hyocholoyl-CoA -> CoA + H+ + glycohyocholic acid | cytosol | - | - | 12810727, 6884990 Closed in the default model.
MAR10114 | glycine + dehydrocholoyl-CoA -> CoA + H+ + glycodehydrocholic acid | cytosol | - | - | 12810727, 6884990 Closed in the default model.
MAR10131 | glycine + ursodeoxycholoyl-CoA -> CoA + glycoursodeoxycholate | cytosol | - | - | -
3-dehydro-lithocholic acid formation | H+ + lithocholate + NADPH + O2 -> 2 H2O + NADP+ + 3-dehydro-Lithocholate | cytosol | 1.14.13.97 | CYP3A4 | 15708356, 17263554 Closed in the default model.
UDP-Glucuronosyltransferase (UGT) cytosolic (lithocholic acid) | lithocholate + UDP-glucuronate -> UDP + Lithocholic acid-24glucuronide, CDCA-24G | cytosol | 2.4.1.17 | UGT2A3 or UGT2B7 or UGT2A1 or UGT1A3 | 17058234, 23756265, 25210150 Closed in the default model.
UDP-Glucuronosyltransferase (UGT) cytosolic (lithocholic acid) | lithocholate + UDP-glucuronate -> UDP + Lithocholic acid-3glucuronide, CDCA-3G | cytosol | 2.4.1.17 | UGT2A3 or UGT2B7 or UGT2A1 | 17058234, 23756265, 25210150, 16749861, 10529008, 21995321 Closed in the default model.
Lithocholic acid sulfotransferase | lithocholate + PAPS -> H+ + PAP + Lithocholic acid 3-sulfate | cytosol | 2.8.2.14 | SULT2A1 | 16949895, 19131563, 25210150 Closed in the default model.
Formation of Tauroursodeoxycholate | taurine + Ursodeoxycholyl Coenzyme A -> CoA + tauroursodeoxycholate | cytosol | - | BAAT | 11344576, 6631218 Closed in the default model.
Transport of Bile Acid, Tauroursodeoxycholate, Active Transport | ATP [cytosol] + H2O [cytosol] + tauroursodeoxycholate [cytosol] -> ADP [cytosol] + H+ [cytosol] + Pi [cytosol] + tauroursodeoxycholate [extracellular] | several | - | ABCB11 or ABCC3 or ABCC11 | 19498215 Closed in the default model.
Tauroursodeoxycholic acid sulfotransferase | PAPS + tauroursodeoxycholate -> H+ + PAP + Tauroursodeoxycholic acid 3-sulfate | cytosol | 2.8.2.14 | SULT2A1 | 16949895, 19131563, 25210150 Closed in the default model.
MAR10099 | taurine + omega-muricholoyl-CoA -> CoA + H+ + tauro-omega-muricholic acid | cytosol | - | - | 12810727, 6884990 Closed in the default model.
MAR10107 | taurine + hyocholoyl-CoA -> CoA + H+ + taurohyocholic acid | cytosol | - | - | 12810727, 6884990 Closed in the default model.
MAR10113 | taurine + dehydrocholoyl-CoA -> CoA + H+ + taurodehydrocholic acid | cytosol | - | - | 12810727, 6884990 Closed in the default model.
MAR10130 | taurine + ursodeoxycholoyl-CoA -> CoA + tauroursodeoxycholate | cytosol | - | - | -
3-dehydrocholic acid formation | cholate + H+ + NADPH + O2 -> 2 H2O + NADP+ + 3-Dehydrocholic acid; 3oxo-7alpha,12alpha-Dihydroxy-5beta-cholan-24-oic acid | cytosol | 1.14.13.97 | CYP3A4 | 15708356, 17263554 Closed in the default model.
UDP-Glucuronosyltransferase (UGT) cytosolic (cholic acid) | cholate + UDP-glucuronate -> UDP + Cholic acid-24glucuronide, CA-24G | cytosol | 2.4.1.17 | UGT2A1 | 10529008, 8244999, 21995321, 23756265 Closed in the default model.
Cholic acid sulfotransferase | cholate + PAPS -> H+ + PAP + Cholic acid 3-sulfate | cytosol | 2.8.2.14 | SULT2A1 | 16949895, 19131563, 25210150 Closed in the default model.
MAR01673 | 7alpha-hydroxycholest-4-en-3-one + H+ + NADPH -> 7alpha-hydroxy-5beta-cholestan-3-one + NADP+ | cytosol | 1.3.1.3, 1.3.99.6 | AKR1D1 | 7508385 Closed in the default model.
MAR01676 | 7alpha-hydroxy-5beta-cholestan-3-one + H+ + NADPH -> 5beta-cholestane-3alpha,7alpha-diol + NADP+ | cytosol | 1.1.1.213, 1.1.1.50 | AKR1C2 or AKR1C1 or AKR1C3 or AKR1C4 | 1554355, 1591235, 3459552 Closed in the default model.
MAR01681 | 5beta-cholestane-3alpha,7alpha-diol + H+ + NADPH + O2 -> 5beta-cholestane-3alpha,7alpha,26-triol + H2O + NADP+ | cytosol | 1.14.13.15 | CYP27A1 | 1708392, 2019602, 9660774 Closed in the default model.
RE1826C | 5beta-cholestane-3alpha,7alpha-diol + H+ + NADPH + O2 -> H2O + NADP+ + 5beta-cholestane-3alpha,7alpha,27-triol | cytosol | 1.1.1.1 | - | 11454857 Closed in the default model.
RE1804C | NAD+ + 5beta-cholestane-3alpha,7alpha,27-triol -> 3alpha,7alpha-dihydroxy-5beta-cholestan-26-al + H+ + NADH | cytosol | 1.5.3.11 | - | 9660774 Closed in the default model.
MAR01684 | 3alpha,7alpha-dihydroxy-5beta-cholestan-26-al + H+ + NADH -> 5beta-cholestane-3alpha,7alpha,26-triol + NAD+ | cytosol | 1.1.1.1 | ADHFE1 or ADH6 or ADH1A or ADH7 or ADH1B or ADH5 or ADH4 or ADH1C | 5487878, 6338006, 6379302 Closed in the default model.
MAR01692 | 3alpha,7alpha-dihydroxy-5beta-cholestan-26-al + H2O + NAD+ -> 3alpha,7alpha-dihydroxy-5beta-cholestanate + 2 H+ + NADH | cytosol | 1.2.1.3 | ALDH3A2 or ALDH2 or ALDH1B1 or ALDH9A1 or ALDH7A1 | 11182138, 8155713, 9538213 Closed in the default model.
MAR01697 | 3alpha,7alpha-dihydroxy-5beta-cholestanate + ATP + CoA -> 25(R)DHCA-CoA + AMP + PPi | cytosol | 6.2.1.28, 6.2.1.7 | SLC27A5 or SLC27A2 | 10479480, 10749848, 11980911
Propionyl Coenzyme A C2-Trimethyltridecanoyltransferase | 25(R)DHCA-CoA + CoA + O2 -> chenodeoxycholoyl-CoA + H2O + propanoyl-CoA | cytosol | 2.3.1.154 | - | 10706581 Closed in the default model.
MAR01718 | chenodeoxycholoyl-CoA + H2O -> chenodiol + CoA + H+ | cytosol | 3.1.2.2 | ACOT7 or ACOT2 or BAAT or ACOT4 or ACOT1 or ACOT6 | 11673457, 11454857, 10944470, 10817395 Closed in the default model.
MAR01726 | AMP + chenodeoxycholoyl-CoA + PPi <-> ATP + chenodiol + CoA | cytosol | 6.2.1.7 | SLC27A5 or SLC27A2 | 10749848, 10884298, 15026425, 438652, 6173037
MAR01729 | chenodiol + PAPS -> H+ + PAP + sulfochenodeoxycholate | cytosol | 2.8.2.14 | SULT2A1 | -
MAR01730 | H2O + sulfochenodeoxycholate -> chenodiol + H+ + sulfate | cytosol | 3.1.6.2 | STS | 1606923, 10049998 Closed in the default model.
RE1807C | 3alpha,7alpha-dihydroxy-5beta-cholestan-26-al + H2O + NADP+ -> 3alpha,7alpha-dihydroxy-5beta-cholestanate + 2 H+ + NADPH | cytosol | 5.3.3.8 | - | 9660774 Closed in the default model.
MAR01678 | 7alpha-hydroxy-5beta-cholestan-3-one + H+ + NADH -> 5beta-cholestane-3alpha,7alpha-diol + NAD+ | cytosol | 1.1.1.50 | AKR1C4 | 1554355, 1591235, 3459552 Closed in the default model.
MAR01682 | 5beta-cholestane-3alpha,7alpha-diol + H+ + NADPH + O2 -> 5beta-cholestane-3alpha,7alpha,26-triol + H2O + NADP+ | mitochondria | 1.14.13.15 | CYP27A1 | 1708392, 2019602, 9660774 Closed in the default model.

Subsystem: Bile acid biosynthesis